One subsystem of AGORA2 Escherichia coli 3 2303, a genome-scale metabolic model of Escherichia coli 3 2303, version 2.01: 1153 reactions (part 2 of 5).

215. Desmethylalfentanil (AM14) diffusion extracellular to periplasm
   Desmethylalfentanil (AM14) [extracellular space] ⇌ Desmethylalfentanil (AM14) [periplasm]

216. beta-glucuronidase reaction product export AM1c (cyclosporine), periplasmatic
   AM1c (cyclosporine) [cytosol] → AM1c (cyclosporine) [periplasm]

217. AM1c (cyclosporine) diffusion extracellular to periplasm
   AM1c (cyclosporine) [extracellular space] ⇌ AM1c (cyclosporine) [periplasm]

218. AM1c-glucuronide (cyclosporine) diffusion extracellular to periplasm
   AM1c-glucuronide (cyclosporine) [extracellular space] ⇌ AM1c-glucuronide (cyclosporine) [periplasm]

219. Glucuronate transport in via proton symport AM1c-glucuronide (cyclosporine), periplasmatic
   AM1c-glucuronide (cyclosporine) [periplasm] + H+ [periplasm] → AM1c-glucuronide (cyclosporine) [cytosol] + H+ [cytosol]

220. N-(4-Hydroxyphenyl)Propanamide Glucuronide (AM5 Glucuronide) diffusion extracellular to periplasm
   N-(4-Hydroxyphenyl)Propanamide Glucuronide (AM5 Glucuronide) [extracellular space] ⇌ N-(4-Hydroxyphenyl)Propanamide Glucuronide (AM5 Glucuronide) [periplasm]

221. Glucuronate transport in via proton symport N-(4-Hydroxyphenyl)Propanamide Glucuronide (AM5 Glucuronide), periplasmatic
   N-(4-Hydroxyphenyl)Propanamide Glucuronide (AM5 Glucuronide) [periplasm] + H+ [periplasm] → N-(4-Hydroxyphenyl)Propanamide Glucuronide (AM5 Glucuronide) [cytosol] + H+ [cytosol]

222. beta-glucuronidase reaction product export N-(4-Hydroxyphenyl)Propanamide (AM5), periplasmatic
   N-(4-Hydroxyphenyl)Propanamide (AM5) [cytosol] → N-(4-Hydroxyphenyl)Propanamide (AM5) [periplasm]

223. N-(4-Hydroxyphenyl)Propanamide (AM5) diffusion extracellular to periplasm
   N-(4-Hydroxyphenyl)Propanamide (AM5) [extracellular space] ⇌ N-(4-Hydroxyphenyl)Propanamide (AM5) [periplasm]

224. Desmethylnoralfentanil Glucuronide (AM6 Glucuronide) diffusion extracellular to periplasm
   Desmethylnoralfentanil Glucuronide (AM6 Glucuronide) [extracellular space] ⇌ Desmethylnoralfentanil Glucuronide (AM6 Glucuronide) [periplasm]

225. Glucuronate transport in via proton symport Desmethylnoralfentanil Glucuronide (AM6 Glucuronide), periplasmatic
   Desmethylnoralfentanil Glucuronide (AM6 Glucuronide) [periplasm] + H+ [periplasm] → Desmethylnoralfentanil Glucuronide (AM6 Glucuronide) [cytosol] + H+ [cytosol]

226. beta-glucuronidase reaction product export Desmethylnoralfentanil (AM6), periplasmatic
   Desmethylnoralfentanil (AM6) [cytosol] → Desmethylnoralfentanil (AM6) [periplasm]

227. Desmethylnoralfentanil (AM6) diffusion extracellular to periplasm
   Desmethylnoralfentanil (AM6) [extracellular space] ⇌ Desmethylnoralfentanil (AM6) [periplasm]

228. Carboxylamiodarone Glucuronide (M19) diffusion extracellular to periplasm
   Carboxylamiodarone Glucuronide (M19) [extracellular space] ⇌ Carboxylamiodarone Glucuronide (M19) [periplasm]

229. Glucuronate transport in via proton symport Carboxylamiodarone Glucuronide (M19), periplasmatic
   Carboxylamiodarone Glucuronide (M19) [periplasm] + H+ [periplasm] → Carboxylamiodarone Glucuronide (M19) [cytosol] + H+ [cytosol]

230. beta-glucuronidase reaction product export Carboxylamiodarone (M12), periplasmatic
   Carboxylamiodarone (M12) [cytosol] → Carboxylamiodarone (M12) [periplasm]

231. Carboxylamiodarone (M12) diffusion extracellular to periplasm
   Carboxylamiodarone (M12) [extracellular space] ⇌ Carboxylamiodarone (M12) [periplasm]

232. Amiodarone Glucuronide (M16) diffusion extracellular to periplasm
   Amiodarone Glucuronide (M16) [extracellular space] ⇌ Amiodarone Glucuronide (M16) [periplasm]

233. Glucuronate transport in via proton symport Amiodarone Glucuronide (M16), periplasmatic
   Amiodarone Glucuronide (M16) [periplasm] + H+ [periplasm] → Amiodarone Glucuronide (M16) [cytosol] + H+ [cytosol]

234. beta-glucuronidase reaction product export Amiodarone, periplasmatic
   Amiodarone [cytosol] → Amiodarone [periplasm]

235. Amiodarone diffusion extracellular to periplasm
   Amiodarone [extracellular space] ⇌ Amiodarone [periplasm]

236. Amantadine M6 Glucuronide diffusion extracellular to periplasm
   Amantadine M6 Glucuronide [extracellular space] ⇌ Amantadine M6 Glucuronide [periplasm]

237. Glucuronate transport in via proton symport Amantadine M6 Glucuronide, periplasmatic
   Amantadine M6 Glucuronide [periplasm] + H+ [periplasm] → Amantadine M6 Glucuronide [cytosol] + H+ [cytosol]

238. beta-glucuronidase reaction product export Oxidation Product Of M3 M6, periplasmatic
   Oxidation Product Of M3 M6 [cytosol] → Oxidation Product Of M3 M6 [periplasm]

239. Oxidation Product Of M3 M6 diffusion extracellular to periplasm
   Oxidation Product Of M3 M6 [extracellular space] ⇌ Oxidation Product Of M3 M6 [periplasm]

240. 4-Aminobenzoylglycine Glucuronide diffusion extracellular to periplasm
   4-Aminobenzoylglycine Glucuronide [extracellular space] ⇌ 4-Aminobenzoylglycine Glucuronide [periplasm]

241. Glucuronate transport in via proton symport 4-Aminobenzoylglycine Glucuronide, periplasmatic
   4-Aminobenzoylglycine Glucuronide [periplasm] + H+ [periplasm] → 4-Aminobenzoylglycine Glucuronide [cytosol] + H+ [cytosol]

242. beta-glucuronidase reaction product export 4-Aminobenzoylglycine, periplasmatic
   4-Aminobenzoylglycine [cytosol] → 4-Aminobenzoylglycine [periplasm]

243. 4-Aminobenzoylglycine diffusion extracellular to periplasm
   4-Aminobenzoylglycine [extracellular space] ⇌ 4-Aminobenzoylglycine [periplasm]

244. 7-Amino Nitrozepam diffusion extracellular to periplasm
   7-Amino Nitrozepam [extracellular space] ⇌ 7-Amino Nitrozepam [periplasm]

245. L-arabinose diffusion extracellular to periplasm
   L-arabinose [extracellular space] ⇌ L-arabinose [periplasm]

246. L-arabinose transport via ABC system, periplasmatic, EC 3.6.3.17
   L-arabinose [periplasm] + ATP [cytosol] + H2O [cytosol] → ADP [cytosol] + L-arabinose [cytosol] + H+ [cytosol] + phosphate [cytosol]

247. L-arabinose transport via proton symport, periplasmatic
   L-arabinose [periplasm] + H+ [periplasm] ⇌ L-arabinose [cytosol] + H+ [cytosol]

248. Arbutin diffusion extracellular to periplasm
   Arbutin [extracellular space] ⇌ Arbutin [periplasm]

249. arbutin transport via PEP:Pyr PTS, periplasmatic
   Arbutin [periplasm] + Phosphoenolpyruvate [cytosol] → Arbutin 6-phosphate [cytosol] + Pyruvate [cytosol]

250. L-arginine diffusion extracellular to periplasm
   L-arginine [extracellular space] ⇌ L-arginine [periplasm]

251. Y+Lat2 Utilized Transport, periplasmatic
   L-arginine [periplasm] + Ornithine [cytosol] ⇌ L-arginine [cytosol] + Ornithine [periplasm]

252. Ornithine diffusion extracellular to periplasm
   Ornithine [extracellular space] ⇌ Ornithine [periplasm]

253. putrescine/ornithine antiporter, periplasmatic
   Ornithine [cytosol] + Putrescine [periplasm] ⇌ Ornithine [periplasm] + Putrescine [cytosol]

254. putrescine excretion (cytosol to extracellular), periplasmatic
   Putrescine [cytosol] → Putrescine [periplasm]

255. Putrescine-ABC transport, periplasmatic, EC 3.6.3.31
   ATP [cytosol] + H2O [cytosol] + Putrescine [periplasm] → ADP [cytosol] + H+ [cytosol] + phosphate [cytosol] + Putrescine [cytosol]

256. putrescine transport in via proton symport, periplasmatic
   H+ [periplasm] + Putrescine [periplasm] → H+ [cytosol] + Putrescine [cytosol]

257. Putrescine diffusion extracellular to periplasm
   Putrescine [extracellular space] ⇌ Putrescine [periplasm]

258. L-asparagine diffusion extracellular to periplasm
   L-asparagine [extracellular space] ⇌ L-asparagine [periplasm]

259. L-asparagine reversible transport via proton symport, periplasmatic
   L-asparagine [periplasm] + H+ [periplasm] ⇌ L-asparagine [cytosol] + H+ [cytosol]

260. arsenite diffusion extracellular to periplasm
   arsenite [extracellular space] ⇌ arsenite [periplasm]

261. arsenite transport via diffusion, periplasmatic
   arsenite [periplasm] ⇌ arsenite [cytosol]

262. arsenate diffusion extracellular to periplasm
   arsenate [extracellular space] ⇌ arsenate [periplasm]

263. Arsenate transport via permease, periplasmatic
   arsenate [periplasm] ⇌ arsenate [cytosol]

264. L-aspartate diffusion extracellular to periplasm
   L-aspartate [extracellular space] ⇌ L-aspartate [periplasm]

265. L-aspartate transport via ABC system, periplasmatic, EC 3.6.3.21
   L-aspartate [periplasm] + ATP [cytosol] + H2O [cytosol] → ADP [cytosol] + L-aspartate [cytosol] + H+ [cytosol] + phosphate [cytosol]

266. Aspartate transport via proton symport (2 H) irreversible, periplasmatic
   L-aspartate [periplasm] + 2 H+ [periplasm] → L-aspartate [cytosol] + 2 H+ [cytosol]

267. L-asparate transport via proton symport (3 H), periplasmatic
   L-aspartate [periplasm] + 3 H+ [periplasm] → L-aspartate [cytosol] + 3 H+ [cytosol]

268. beta-glucuronidase reaction product export atorvastatin-acid, periplasmatic
   atorvastatin-acid [cytosol] → atorvastatin-acid [periplasm]

269. atorvastatin-acid diffusion extracellular to periplasm
   atorvastatin-acid [extracellular space] ⇌ atorvastatin-acid [periplasm]

270. atorvastatin-acyl-glucuronide / G2 diffusion extracellular to periplasm
   atorvastatin-acyl-glucuronide / G2 [extracellular space] ⇌ atorvastatin-acyl-glucuronide / G2 [periplasm]

271. Glucuronate transport in via proton symport atorvastatin-acyl-glucuronide / G2, periplasmatic
   atorvastatin-acyl-glucuronide / G2 [periplasm] + H+ [periplasm] → atorvastatin-acyl-glucuronide / G2 [cytosol] + H+ [cytosol]

272. atorvastatin-ether-glucuronide -G1 diffusion extracellular to periplasm
   atorvastatin-ether-glucuronide -G1 [extracellular space] ⇌ atorvastatin-ether-glucuronide -G1 [periplasm]

273. Glucuronate transport in via proton symport atorvastatin-ether-glucuronide -G1, periplasmatic
   atorvastatin-ether-glucuronide -G1 [periplasm] + H+ [periplasm] → atorvastatin-ether-glucuronide -G1 [cytosol] + H+ [cytosol]

274. atorvastatin-lactone-ether-glucuronide / G3 diffusion extracellular to periplasm
   atorvastatin-lactone-ether-glucuronide / G3 [extracellular space] ⇌ atorvastatin-lactone-ether-glucuronide / G3 [periplasm]

275. Glucuronate transport in via proton symport atorvastatin-lactone-ether-glucuronide / G3, periplasmatic
   atorvastatin-lactone-ether-glucuronide / G3 [periplasm] + H+ [periplasm] → atorvastatin-lactone-ether-glucuronide / G3 [cytosol] + H+ [cytosol]

276. beta-glucuronidase reaction product export atorvastatin-lactone, periplasmatic
   atorvastatin-lactone [cytosol] → atorvastatin-lactone [periplasm]

277. atorvastatin-lactone diffusion extracellular to periplasm
   atorvastatin-lactone [extracellular space] ⇌ atorvastatin-lactone [periplasm]

278. Bis-(P-Hydroxy-Phenyl)-Pyridyl-2-Methane Glucuronide diffusion extracellular to periplasm
   Bis-(P-Hydroxy-Phenyl)-Pyridyl-2-Methane Glucuronide [extracellular space] ⇌ Bis-(P-Hydroxy-Phenyl)-Pyridyl-2-Methane Glucuronide [periplasm]

279. Glucuronate transport in via proton symport Bis-(P-Hydroxy-Phenyl)-Pyridyl-2-Methane Glucuronide, periplasmatic
   Bis-(P-Hydroxy-Phenyl)-Pyridyl-2-Methane Glucuronide [periplasm] + H+ [periplasm] → Bis-(P-Hydroxy-Phenyl)-Pyridyl-2-Methane Glucuronide [cytosol] + H+ [cytosol]

280. beta-glucuronidase reaction product export (Bis-(P-Hydroxyphenyl)-Pyridyl-2-Methane, periplasmatic
   (Bis-(P-Hydroxyphenyl)-Pyridyl-2-Methane [cytosol] → (Bis-(P-Hydroxyphenyl)-Pyridyl-2-Methane [periplasm]

281. (Bis-(P-Hydroxyphenyl)-Pyridyl-2-Methane diffusion extracellular to periplasm
   (Bis-(P-Hydroxyphenyl)-Pyridyl-2-Methane [extracellular space] ⇌ (Bis-(P-Hydroxyphenyl)-Pyridyl-2-Methane [periplasm]

282. beta-glucuronidase reaction product export BILR 355, periplasmatic
   BILR 355 [cytosol] → BILR 355 [periplasm]

283. BILR 355 diffusion extracellular to periplasm
   BILR 355 [extracellular space] ⇌ BILR 355 [periplasm]

284. BILR M10 diffusion extracellular to periplasm
   BILR M10 [extracellular space] ⇌ BILR M10 [periplasm]

285. Glucuronate transport in via proton symport BILR M10, periplasmatic
   BILR M10 [periplasm] + H+ [periplasm] → BILR M10 [cytosol] + H+ [cytosol]

286. BILR M12 diffusion extracellular to periplasm
   BILR M12 [extracellular space] ⇌ BILR M12 [periplasm]

287. Glucuronate transport in via proton symport BILR M12, periplasmatic
   BILR M12 [periplasm] + H+ [periplasm] → BILR M12 [cytosol] + H+ [cytosol]

288. beta-glucuronidase reaction product export BILR M14, periplasmatic
   BILR M14 [cytosol] → BILR M14 [periplasm]

289. BILR M14 diffusion extracellular to periplasm
   BILR M14 [extracellular space] ⇌ BILR M14 [periplasm]

290. BILR M15 diffusion extracellular to periplasm
   BILR M15 [extracellular space] ⇌ BILR M15 [periplasm]

291. Glucuronate transport in via proton symport BILR M15, periplasmatic
   BILR M15 [periplasm] + H+ [periplasm] → BILR M15 [cytosol] + H+ [cytosol]

292. BILR M16 diffusion extracellular to periplasm
   BILR M16 [extracellular space] ⇌ BILR M16 [periplasm]

293. Glucuronate transport in via proton symport BILR M16, periplasmatic
   BILR M16 [periplasm] + H+ [periplasm] → BILR M16 [cytosol] + H+ [cytosol]

294. beta-glucuronidase reaction product export BILR M7, periplasmatic
   BILR M7 [cytosol] → BILR M7 [periplasm]

295. BILR M7 diffusion extracellular to periplasm
   BILR M7 [extracellular space] ⇌ BILR M7 [periplasm]

296. Bosentan Glucuronide diffusion extracellular to periplasm
   Bosentan Glucuronide [extracellular space] ⇌ Bosentan Glucuronide [periplasm]

297. Glucuronate transport in via proton symport Bosentan Glucuronide, periplasmatic
   Bosentan Glucuronide [periplasm] + H+ [periplasm] → Bosentan Glucuronide [cytosol] + H+ [cytosol]

298. beta-glucuronidase reaction product export Bosentan, periplasmatic
   Bosentan [cytosol] → Bosentan [periplasm]

299. Bosentan diffusion extracellular to periplasm
   Bosentan [extracellular space] ⇌ Bosentan [periplasm]

300. Biotin diffusion extracellular to periplasm
   Biotin [extracellular space] ⇌ Biotin [periplasm]

301. Biotin uptake via permease (reversible), periplasmatic
   Biotin [periplasm] ⇌ Biotin [cytosol]

302. butanesulfonate diffusion extracellular to periplasm
   butanesulfonate [extracellular space] ⇌ butanesulfonate [periplasm]

303. butanesulfonate transport via ABC system, periplasmatic
   ATP [cytosol] + butanesulfonate [periplasm] + H2O [cytosol] → ADP [cytosol] + butanesulfonate [cytosol] + H+ [cytosol] + phosphate [cytosol]

304. Benzamide transport via proton symport, periplasm
   Benzamide [periplasm] + H+ [periplasm] ⇌ Benzamide [cytosol] + H+ [cytosol]

305. Benzoic Acid Glucuronide diffusion extracellular to periplasm
   Benzoic Acid Glucuronide [extracellular space] ⇌ Benzoic Acid Glucuronide [periplasm]

306. Glucuronate transport in via proton symport Benzoic Acid Glucuronide, periplasmatic
   Benzoic Acid Glucuronide [periplasm] + H+ [periplasm] → Benzoic Acid Glucuronide [cytosol] + H+ [cytosol]

307. beta-glucuronidase reaction product export Benzoate, periplasmatic
   benzoate [cytosol] → benzoate [periplasm]

308. benzoate diffusion extracellular to periplasm
   benzoate [extracellular space] ⇌ benzoate [periplasm]

309. chenodeoxycholate diffusion extracellular to periplasm
   chenodeoxycholate [extracellular space] ⇌ chenodeoxycholate [periplasm]

310. Bile acid transport, chenodeoxycholate, periplasmatic
   chenodeoxycholate [periplasm] + H+ [periplasm] ⇌ chenodeoxycholate [cytosol] + H+ [cytosol]

311. calcium(2+) diffusion extracellular to periplasm, EC 3.6.3.8
   calcium(2+) [extracellular space] ⇌ calcium(2+) [periplasm]

312. Calcium transport via proton antiport, irreversible, periplasmatic
   calcium(2+) [periplasm] + H+ [cytosol] → calcium(2+) [cytosol] + H+ [periplasm]

313. S-carboxy ibuprofen glucuronide diffusion extracellular to periplasm
   S-carboxy ibuprofen glucuronide [extracellular space] ⇌ S-carboxy ibuprofen glucuronide [periplasm]

314. Glucuronate transport in via proton symport (in),S-carboxy ibuprofen glucuronide, periplasmatic
   S-carboxy ibuprofen glucuronide [periplasm] + H+ [periplasm] → S-carboxy ibuprofen glucuronide [cytosol] + H+ [cytosol]

315. beta-glucuronidase reaction product export,S-carboxy ibuprofen, periplasmatic
   S-carboxy ibuprofen [cytosol] → S-carboxy ibuprofen [periplasm]

316. S-carboxy ibuprofen diffusion extracellular to periplasm
   S-carboxy ibuprofen [extracellular space] ⇌ S-carboxy ibuprofen [periplasm]

317. Cob(I)alamin diffusion extracellular to periplasm
   Cob(I)alamin [extracellular space] ⇌ Cob(I)alamin [periplasm]

318. Cob(1)alamin transport via ABC system, periplasmatic, EC 3.6.3.33
   ATP [cytosol] + Cob(I)alamin [periplasm] + H2O [cytosol] → ADP [cytosol] + Cob(I)alamin [cytosol] + H+ [cytosol] + phosphate [cytosol]

319. Cobalamin secretion, periplasmatic
   Cob(I)alamin [cytosol] → Cob(I)alamin [periplasm]

320. Cob(II)alamin diffusion extracellular to periplasm
   Cob(II)alamin [extracellular space] ⇌ Cob(II)alamin [periplasm]

321. Cob(II)alamin transport via ABC system, periplasmatic
   ATP [cytosol] + Cob(II)alamin [periplasm] + H2O [cytosol] → ADP [cytosol] + Cob(II)alamin [cytosol] + H+ [cytosol] + phosphate [cytosol]

322. Carbamazepine Glucuronide diffusion extracellular to periplasm
   Carbamazepine Glucuronide [extracellular space] ⇌ Carbamazepine Glucuronide [periplasm]

323. Glucuronate transport in via proton symport Carbamazepine Glucuronide, periplasmatic
   Carbamazepine Glucuronide [periplasm] + H+ [periplasm] → Carbamazepine Glucuronide [cytosol] + H+ [cytosol]

324. beta-glucuronidase reaction product export Carbamazepine, periplasmatic
   Carbamazepine [cytosol] → Carbamazepine [periplasm]

325. Carbamazepine diffusion extracellular to periplasm
   Carbamazepine [extracellular space] ⇌ Carbamazepine [periplasm]

326. cadmium transport out via ABC system, periplasmatic
   ATP [cytosol] + Cadmium [cytosol] + H2O [cytosol] → ADP [cytosol] + Cadmium [periplasm] + H+ [cytosol] + phosphate [cytosol]

327. Cadmium diffusion extracellular to periplasm
   Cadmium [extracellular space] ⇌ Cadmium [periplasm]

328. CD6168 Glucuronide diffusion extracellular to periplasm
   CD6168 Glucuronide [extracellular space] ⇌ CD6168 Glucuronide [periplasm]

329. Glucuronate transport in via proton symport CD6168 Glucuronide, periplasmatic
   CD6168 Glucuronide [periplasm] + H+ [periplasm] → CD6168 Glucuronide [cytosol] + H+ [cytosol]

330. beta-glucuronidase reaction product export CD6168, periplasmatic
   CD6168 [cytosol] → CD6168 [periplasm]

331. CD6168 diffusion extracellular to periplasm
   CD6168 [extracellular space] ⇌ CD6168 [periplasm]

332. L-cysteinylglycine diffusion extracellular to periplasm
   L-cysteinylglycine [extracellular space] ⇌ L-cysteinylglycine [periplasm]

333. L-cysteinylglycine transport via ABC system, periplasmatic
   ATP [cytosol] + L-cysteinylglycine [periplasm] + H2O [cytosol] → ADP [cytosol] + L-cysteinylglycine [cytosol] + H+ [cytosol] + phosphate [cytosol]

334. Chloramphenicol 3-Glucuronide diffusion extracellular to periplasm
   Chloramphenicol 3-Glucuronide [extracellular space] ⇌ Chloramphenicol 3-Glucuronide [periplasm]

335. Glucuronate transport in via proton symport Chloramphenicol 3-Glucuronide, periplasmatic
   Chloramphenicol 3-Glucuronide [periplasm] + H+ [periplasm] → Chloramphenicol 3-Glucuronide [cytosol] + H+ [cytosol]

336. beta-glucuronidase reaction product export Chloramphenicol, periplasmatic
   Chloramphenicol [cytosol] → Chloramphenicol [periplasm]

337. Chloramphenicol diffusion extracellular to periplasm
   Chloramphenicol [extracellular space] ⇌ Chloramphenicol [periplasm]

338. Cholate diffusion extracellular to periplasm
   Cholate [extracellular space] ⇌ Cholate [periplasm]

339. Bile acid transport, cholate, periplasmatic
   Cholate [periplasm] + H+ [periplasm] ⇌ Cholate [cytosol] + H+ [cytosol]

340. Choline diffusion extracellular to periplasm
   Choline [extracellular space] ⇌ Choline [periplasm]

341. choline transport via proton symport, reversible, periplasmatic
   Choline [periplasm] + H+ [periplasm] ⇌ Choline [cytosol] + H+ [cytosol]

342. Citrate diffusion extracellular to periplasm
   Citrate [extracellular space] ⇌ Citrate [periplasm]

343. Citrate transport via succinate antiport, periplasmatic
   Citrate [periplasm] + Succinate [cytosol] ⇌ Citrate [cytosol] + Succinate [periplasm]

344. succinate transport via proton symport (2 H), periplasmatic
   2 H+ [periplasm] + Succinate [periplasm] → 2 H+ [cytosol] + Succinate [cytosol]

345. Succinate transport via diffusion, periplasmatic
   Succinate [cytosol] ⇌ Succinate [periplasm]

346. Succintate transport via proton symport (3 H), periplasmatic
   3 H+ [periplasm] + Succinate [periplasm] → 3 H+ [cytosol] + Succinate [cytosol]

347. Succinate diffusion extracellular to periplasm
   Succinate [extracellular space] ⇌ Succinate [periplasm]

348. iron (III) dicitrate transport via ABC system, periplasmatic
   ATP [cytosol] + 2 Citrate [periplasm] + Fe3+ [periplasm] + H2O [cytosol] → ADP [cytosol] + 2 Citrate [cytosol] + Fe3+ [cytosol] + H+ [cytosol] + phosphate [cytosol]

349. Carboxycelecoxib Glucuronide diffusion extracellular to periplasm
   Carboxycelecoxib Glucuronide [extracellular space] ⇌ Carboxycelecoxib Glucuronide [periplasm]

350. Glucuronate transport in via proton symport Carboxycelecoxib Glucuronide, periplasmatic
   Carboxycelecoxib Glucuronide [periplasm] + H+ [periplasm] → Carboxycelecoxib Glucuronide [cytosol] + H+ [cytosol]

351. beta-glucuronidase reaction product export Carboxycelecoxib, periplasmatic
   Carboxycelecoxib [cytosol] → Carboxycelecoxib [periplasm]

352. Carboxycelecoxib diffusion extracellular to periplasm
   Carboxycelecoxib [extracellular space] ⇌ Carboxycelecoxib [periplasm]

353. Celecoxib Glucuronide diffusion extracellular to periplasm
   Celecoxib Glucuronide [extracellular space] ⇌ Celecoxib Glucuronide [periplasm]

354. Glucuronate transport in via proton symport Celecoxib Glucuronide, periplasmatic
   Celecoxib Glucuronide [periplasm] + H+ [periplasm] → Celecoxib Glucuronide [cytosol] + H+ [cytosol]

355. beta-glucuronidase reaction product export Celecoxib, periplasmatic
   Celecoxib [cytosol] → Celecoxib [periplasm]

356. Celecoxib diffusion extracellular to periplasm
   Celecoxib [extracellular space] ⇌ Celecoxib [periplasm]

357. beta-glucuronidase reaction product export Clopidogrel Carboxylic Acid, periplasmatic
   Clopidogrel Carboxylic Acid [cytosol] → Clopidogrel Carboxylic Acid [periplasm]

358. Clopidogrel Carboxylic Acid diffusion extracellular to periplasm
   Clopidogrel Carboxylic Acid [extracellular space] ⇌ Clopidogrel Carboxylic Acid [periplasm]

359. Clopidogrel Acyl-Beta-D-Glucuronide diffusion extracellular to periplasm
   Clopidogrel Acyl-Beta-D-Glucuronide [extracellular space] ⇌ Clopidogrel Acyl-Beta-D-Glucuronide [periplasm]

360. Glucuronate transport in via proton symport Clopidogrel Acyl-Beta-D-Glucuronide, periplasmatic
   Clopidogrel Acyl-Beta-D-Glucuronide [periplasm] + H+ [periplasm] → Clopidogrel Acyl-Beta-D-Glucuronide [cytosol] + H+ [cytosol]

361. Chloride diffusion extracellular to periplasm
   Chloride [extracellular space] ⇌ Chloride [periplasm]

362. Major Facilitator(MFS) TCDB:2.A.1.14.6, periplasmatic
   Chloride [periplasm] ⇌ Chloride [cytosol]

363. carbon dioxide diffusion extracellular to periplasm
   CO2 [extracellular space] ⇌ CO2 [periplasm]

364. CO2 Transporter via Diffusion, periplasmatic
   CO2 [periplasm] ⇌ CO2 [cytosol]

365. Co2+ diffusion extracellular to periplasm
   Co2+ [extracellular space] ⇌ Co2+ [periplasm]

366. cobalt transport in/out via permease (no H+), periplasmatic
   Co2+ [cytosol] ⇌ Co2+ [periplasm]

367. L-Carnitine diffusion extracellular to periplasm
   L-Carnitine [extracellular space] ⇌ L-Carnitine [periplasm]

368. Carnitine/butyrobetaine antiporter, periplasmatic
   L-Carnitine [periplasm] + gamma-butyrobetaine [cytosol] ⇌ L-Carnitine [cytosol] + gamma-butyrobetaine [periplasm]

369. gamma-butyrobetaine diffusion extracellular to periplasm
   gamma-butyrobetaine [extracellular space] ⇌ gamma-butyrobetaine [periplasm]

370. beta-glucuronidase reaction product export cerivastatin-M1, periplasmatic
   cerivastatin-M1 [cytosol] → cerivastatin-M1 [periplasm]

371. cerivastatin-M1 diffusion extracellular to periplasm
   cerivastatin-M1 [extracellular space] ⇌ cerivastatin-M1 [periplasm]

372. beta-glucuronidase reaction product export cerivastatin-M23, periplasmatic
   cerivastatin-M23 [cytosol] → cerivastatin-M23 [periplasm]

373. cerivastatin-M23 diffusion extracellular to periplasm
   cerivastatin-M23 [extracellular space] ⇌ cerivastatin-M23 [periplasm]

374. cytosine diffusion extracellular to periplasm
   cytosine [extracellular space] ⇌ cytosine [periplasm]

375. cytosine transport in via proton symport, periplasmatic
   cytosine [periplasm] + H+ [periplasm] → cytosine [cytosol] + H+ [cytosol]

376. crotonobetaine diffusion extracellular to periplasm
   crotonobetaine [extracellular space] ⇌ crotonobetaine [periplasm]

377. Crotonobetaine transport, periplasmatic
   crotonobetaine [cytosol] → crotonobetaine [periplasm]

378. Cu2+ diffusion extracellular to periplasm
   Cu2+ [extracellular space] ⇌ Cu2+ [periplasm]

379. Copper transport via ABC system, periplasmatic
   ATP [cytosol] + Cu2+ [periplasm] + H2O [cytosol] → ADP [cytosol] + Cu2+ [cytosol] + H+ [cytosol] + phosphate [cytosol]

380. Copper export via ATPase, periplasmatic
   ATP [cytosol] + Cu2+ [cytosol] + H2O [cytosol] → ADP [cytosol] + Cu2+ [periplasm] + H+ [cytosol] + phosphate [cytosol]

381. cerivastatin-M1-glucuronide diffusion extracellular to periplasm
   cerivastatin-M1-glucuronide [extracellular space] ⇌ cerivastatin-M1-glucuronide [periplasm]

382. Glucuronate transport in via proton symport cerivastatin-M1-glucuronide, periplasmatic
   cerivastatin-M1-glucuronide [periplasm] + H+ [periplasm] → cerivastatin-M1-glucuronide [cytosol] + H+ [cytosol]

383. cerivastatin-M23-glucuronide diffusion extracellular to periplasm
   cerivastatin-M23-glucuronide [extracellular space] ⇌ cerivastatin-M23-glucuronide [periplasm]

384. Glucuronate transport in via proton symport cerivastatin-M23-glucuronide, periplasmatic
   cerivastatin-M23-glucuronide [periplasm] + H+ [periplasm] → cerivastatin-M23-glucuronide [cytosol] + H+ [cytosol]

385. Cyanate diffusion extracellular to periplasm
   Cyanate [extracellular space] ⇌ Cyanate [periplasm]

386. Cyanate transport via proton symport, periplasmatic
   Cyanate [periplasm] + H+ [periplasm] → Cyanate [cytosol] + H+ [cytosol]

387. Cytidine diffusion extracellular to periplasm
   Cytidine [extracellular space] ⇌ Cytidine [periplasm]

388. cytidine transport in via proton symport, periplasmatic
   Cytidine [periplasm] + H+ [periplasm] → Cytidine [cytosol] + H+ [cytosol]

389. Cytidine Transport in via Sodium Symport, periplasmatic
   Cytidine [periplasm] + Sodium [periplasm] → Cytidine [cytosol] + Sodium [cytosol]

390. Clonazepam diffusion extracellular to periplasm
   Clonazepam [extracellular space] ⇌ Clonazepam [periplasm]

391. Deaminated Amiodarone Glucuronide (M14) diffusion extracellular to periplasm
   Deaminated Amiodarone Glucuronide (M14) [extracellular space] ⇌ Deaminated Amiodarone Glucuronide (M14) [periplasm]

392. Glucuronate transport in via proton symport Deaminated Amiodarone Glucuronide (M14), periplasmatic
   Deaminated Amiodarone Glucuronide (M14) [periplasm] + H+ [periplasm] → Deaminated Amiodarone Glucuronide (M14) [cytosol] + H+ [cytosol]

393. beta-glucuronidase reaction product export Deaminated Amiodarone (M5), periplasmatic
   Deaminated Amiodarone (M5) [cytosol] → Deaminated Amiodarone (M5) [periplasm]

394. Deaminated Amiodarone (M5) diffusion extracellular to periplasm
   Deaminated Amiodarone (M5) [extracellular space] ⇌ Deaminated Amiodarone (M5) [periplasm]

395. 2-deoxyadenosine diffusion extracellular to periplasm
   2-deoxyadenosine [extracellular space] ⇌ 2-deoxyadenosine [periplasm]

396. deoxyadenosine transport in via proton symport reversible, periplasmatic
   2-deoxyadenosine [periplasm] + H+ [periplasm] ⇌ 2-deoxyadenosine [cytosol] + H+ [cytosol]

397. Diclofenac Acyl Glucuronide diffusion extracellular to periplasm
   Diclofenac Acyl Glucuronide [extracellular space] ⇌ Diclofenac Acyl Glucuronide [periplasm]

398. Glucuronate transport in via proton symport Diclofenac Acyl Glucuronide, periplasmatic
   Diclofenac Acyl Glucuronide [periplasm] + H+ [periplasm] → Diclofenac Acyl Glucuronide [cytosol] + H+ [cytosol]

399. beta-glucuronidase reaction product export Diclofenac, periplasmatic
   Diclofenac [cytosol] → Diclofenac [periplasm]

400. Diclofenac diffusion extracellular to periplasm
   Diclofenac [extracellular space] ⇌ Diclofenac [periplasm]

401. deoxycholic acid diffusion extracellular to periplasm
   deoxycholic acid [extracellular space] ⇌ deoxycholic acid [periplasm]

402. Deoxycytidine diffusion extracellular to periplasm
   Deoxycytidine [extracellular space] ⇌ Deoxycytidine [periplasm]

403. deoxycytidine transport in via proton symport reversible, periplasmatic
   Deoxycytidine [periplasm] + H+ [periplasm] ⇌ Deoxycytidine [cytosol] + H+ [cytosol]

404. Di-N-Desethylamiodarone Glucuronide Conjugate (DDEA_Glc)  diffusion extracellular to periplasm
   Di-N-Desethylamiodarone Glucuronide Conjugate (DDEA_Glc) [extracellular space] ⇌ Di-N-Desethylamiodarone Glucuronide Conjugate (DDEA_Glc) [periplasm]

405. Glucuronate transport in via proton symport Di-N-Desethylamiodarone Glucuronide Conjugate (DDEA_Glc), periplasmatic
   Di-N-Desethylamiodarone Glucuronide Conjugate (DDEA_Glc) [periplasm] + H+ [periplasm] → Di-N-Desethylamiodarone Glucuronide Conjugate (DDEA_Glc) [cytosol] + H+ [cytosol]

406. beta-glucuronidase reaction product export Di-N-Desethylamiodarone (DDEA), periplasmatic
   Di-N-Desethylamiodarone (DDEA) [cytosol] → Di-N-Desethylamiodarone (DDEA) [periplasm]

407. Di-N-Desethylamiodarone (DDEA)  diffusion extracellular to periplasm
   Di-N-Desethylamiodarone (DDEA) [extracellular space] ⇌ Di-N-Desethylamiodarone (DDEA) [periplasm]

408. Desmethylastemozole Glucuronide diffusion extracellular to periplasm
   Desmethylastemozole Glucuronide [extracellular space] ⇌ Desmethylastemozole Glucuronide [periplasm]

409. Glucuronate transport in via proton symport Desmethylastemozole Glucuronide, periplasmatic
   Desmethylastemozole Glucuronide [periplasm] + H+ [periplasm] → Desmethylastemozole Glucuronide [cytosol] + H+ [cytosol]

410. beta-glucuronidase reaction product export Desmethylastemizole, periplasmatic
   Desmethylastemizole [cytosol] → Desmethylastemizole [periplasm]

411. Desmethylastemizole diffusion extracellular to periplasm
   Desmethylastemizole [extracellular space] ⇌ Desmethylastemizole [periplasm]

412. Gemcitabine diffusion extracellular to periplasm
   Gemcitabine [extracellular space] ⇌ Gemcitabine [periplasm]

413. Cytidine Deaminase (Gemcitabine), periplasmatic
   Gemcitabine + H2O + H+ → 2,2-Difluorodeoxyuridine + Ammonium  (periplasm)

414. 2,2-Difluorodeoxyuridine diffusion extracellular to periplasm
   2,2-Difluorodeoxyuridine [extracellular space] ⇌ 2,2-Difluorodeoxyuridine [periplasm]

415. glycochenodeoxycholate diffusion extracellular to periplasm
   glycochenodeoxycholate [extracellular space] ⇌ glycochenodeoxycholate [periplasm]

416. Deoxyguanosine diffusion extracellular to periplasm
   Deoxyguanosine [extracellular space] ⇌ Deoxyguanosine [periplasm]

417. deoxyguanosine transport in via proton symport, periplasmatic
   Deoxyguanosine [periplasm] + H+ [periplasm] → Deoxyguanosine [cytosol] + H+ [cytosol]

418. 2,3-dihydroxicinnamic acid diffusion extracellular to periplasm
   2,3-dihydroxicinnamic acid [extracellular space] ⇌ 2,3-dihydroxicinnamic acid [periplasm]

419. 2,3-dihydroxicinnamic acid transport in via proton symport reversible, periplasmatic
   2,3-dihydroxicinnamic acid [periplasm] + H+ [periplasm] ⇌ 2,3-dihydroxicinnamic acid [cytosol] + H+ [cytosol]

420. 3-(2,3-Dihydroxyphenyl)propanoate diffusion extracellular to periplasm
   3-(2,3-Dihydroxyphenyl)propanoate [extracellular space] ⇌ 3-(2,3-Dihydroxyphenyl)propanoate [periplasm]

421. 3-(2,3-Dihydroxyphenyl)propanoate transport in via proton symport reversible, periplasmatic
   3-(2,3-Dihydroxyphenyl)propanoate [periplasm] + H+ [periplasm] ⇌ 3-(2,3-Dihydroxyphenyl)propanoate [cytosol] + H+ [cytosol]

422. Digoxin 16-Glucuronide diffusion extracellular to periplasm
   Digoxin 16-Glucuronide [extracellular space] ⇌ Digoxin 16-Glucuronide [periplasm]

423. Glucuronate transport in via proton symport Digoxin 16-Glucuronide, periplasmatic
   Digoxin 16-Glucuronide [periplasm] + H+ [periplasm] → Digoxin 16-Glucuronide [cytosol] + H+ [cytosol]

424. beta-glucuronidase reaction product export Digoxin, periplasmatic
   Digoxin [cytosol] → Digoxin [periplasm]

425. Digoxin diffusion extracellular to periplasm
   Digoxin [extracellular space] ⇌ Digoxin [periplasm]

426. Deoxyinosine diffusion extracellular to periplasm
   Deoxyinosine [extracellular space] ⇌ Deoxyinosine [periplasm]

427. deoxyinosine transport in via proton symport, periplasmatic
   Deoxyinosine [periplasm] + H+ [periplasm] → Deoxyinosine [cytosol] + H+ [cytosol]

428. Deleobuvir Glucuronide diffusion extracellular to periplasm
   Deleobuvir Glucuronide [extracellular space] ⇌ Deleobuvir Glucuronide [periplasm]

429. Glucuronate transport in via proton symport Deleobuvir Glucuronide, periplasmatic
   Deleobuvir Glucuronide [periplasm] + H+ [periplasm] → Deleobuvir Glucuronide [cytosol] + H+ [cytosol]

430. beta-glucuronidase reaction product export Deleobuvir, periplasmatic
   Deleobuvir [cytosol] → Deleobuvir [periplasm]

431. Deleobuvir diffusion extracellular to periplasm
   Deleobuvir [extracellular space] ⇌ Deleobuvir [periplasm]

432. Dimethylamine diffusion extracellular to periplasm
   Dimethylamine [extracellular space] ⇌ Dimethylamine [periplasm]

433. Dimethylamine transport via proton symport, reversible, periplasmatic
   Dimethylamine [periplasm] + H+ [periplasm] ⇌ Dimethylamine [cytosol] + H+ [cytosol]

434. Dimethyl sulfoxide diffusion extracellular to periplasm
   Dimethyl sulfoxide [extracellular space] ⇌ Dimethyl sulfoxide [periplasm]

435. Dimethyl sulfide diffusion extracellular to periplasm
   Dimethyl sulfide [extracellular space] ⇌ Dimethyl sulfide [periplasm]

436. beta-glucuronidase reaction product export 5-O-Desmethyl Donepezil, periplasmatic
   5-O-Desmethyl Donepezil [cytosol] → 5-O-Desmethyl Donepezil [periplasm]

437. 5-O-Desmethyl Donepezil diffusion extracellular to periplasm
   5-O-Desmethyl Donepezil [extracellular space] ⇌ 5-O-Desmethyl Donepezil [periplasm]

438. beta-glucuronidase reaction product export 6-O-Desmethyldonepezil, periplasmatic
   6-O-Desmethyldonepezil [cytosol] → 6-O-Desmethyldonepezil [periplasm]

439. 6-O-Desmethyldonepezil diffusion extracellular to periplasm
   6-O-Desmethyldonepezil [extracellular space] ⇌ 6-O-Desmethyldonepezil [periplasm]

440. Donepezil Metabolite M11 diffusion extracellular to periplasm
   Donepezil Metabolite M11 [extracellular space] ⇌ Donepezil Metabolite M11 [periplasm]

441. Glucuronate transport in via proton symport Donepezil Metabolite M11, periplasmatic
   Donepezil Metabolite M11 [periplasm] + H+ [periplasm] → Donepezil Metabolite M11 [cytosol] + H+ [cytosol]

442. Donepezil Metabolite M12 diffusion extracellular to periplasm
   Donepezil Metabolite M12 [extracellular space] ⇌ Donepezil Metabolite M12 [periplasm]

443. Glucuronate transport in via proton symport Donepezil Metabolite M12, periplasmatic
   Donepezil Metabolite M12 [periplasm] + H+ [periplasm] → Donepezil Metabolite M12 [cytosol] + H+ [cytosol]

444. Donepezil Metabolite M13 diffusion extracellular to periplasm
   Donepezil Metabolite M13 [extracellular space] ⇌ Donepezil Metabolite M13 [periplasm]

445. Glucuronate transport in via proton symport Donepezil Metabolite M13, periplasmatic
   Donepezil Metabolite M13 [periplasm] + H+ [periplasm] → Donepezil Metabolite M13 [cytosol] + H+ [cytosol]

446. Donepezil Metabolite M14 diffusion extracellular to periplasm
   Donepezil Metabolite M14 [extracellular space] ⇌ Donepezil Metabolite M14 [periplasm]

447. Glucuronate transport in via proton symport Donepezil Metabolite M14, periplasmatic
   Donepezil Metabolite M14 [periplasm] + H+ [periplasm] → Donepezil Metabolite M14 [cytosol] + H+ [cytosol]

448. beta-glucuronidase reaction product export Donepezil Metabolite M9, periplasmatic
   Donepezil Metabolite M9 [cytosol] → Donepezil Metabolite M9 [periplasm]

449. Donepezil Metabolite M9 diffusion extracellular to periplasm
   Donepezil Metabolite M9 [extracellular space] ⇌ Donepezil Metabolite M9 [periplasm]

450. Etravarine Dihydroxylated Glucuronide diffusion extracellular to periplasm
   Etravarine Dihydroxylated Glucuronide [extracellular space] ⇌ Etravarine Dihydroxylated Glucuronide [periplasm]

451. Glucuronate transport in via proton symport Etravarine Dihydroxylated Glucuronide, periplasmatic
   Etravarine Dihydroxylated Glucuronide [periplasm] + H+ [periplasm] → Etravarine Dihydroxylated Glucuronide [cytosol] + H+ [cytosol]

452. beta-glucuronidase reaction product export Etravarine Dihydroxylated (M4  M5  M6), periplasmatic
   Etravarine Dihydroxylated (M4, M5, M6) [cytosol] → Etravarine Dihydroxylated (M4, M5, M6) [periplasm]

Subsystem: Transport, periplasmatic